Cardiolipin Biosynthesis CL(10:0/i-17:0/i-19:0/a-21:0) (SMP0643791)

Organism: Mus musculus
Category: Metabolite Pathway / Metabolic

Summary
Cardiolipin (CL) is an important component of the inner mitochondrial membrane where it constitutes about 20% of the total lipid composition. It is essential for the optimal function of numerous enzymes that are involved in mitochondrial energy metabolism (Wikipedia). Cardiolipin biosynthesis occurs mainly in the mitochondria, but there also exists an alternative synthesis route for CDP-diacylglycerol that takes place in the endoplasmic reticulum. This second route may supplement this pathway. All membrane-localized enzymes are coloured dark green in the image. First, dihydroxyacetone phosphate (or glycerone phosphate) from glycolysis is used by the cytosolic enzyme glycerol-3-phosphate dehydrogenase [NAD(+)] to synthesize sn-glycerol 3-phosphate. Second, the mitochondrial outer membrane enzyme glycerol-3-phosphate acyltransferase esterifies an acyl-group to the sn-1 position of sn-glycerol 3-phosphate to form 1-acyl-sn-glycerol 3-phosphate (lysophosphatidic acid or LPA). Third, the enzyme 1-acyl-sn-glycerol-3-phosphate acyltransferase converts LPA into phosphatidic acid (PA or 1,2-diacyl-sn-glycerol 3-phosphate) by esterifying an acyl-group to the sn-2 position of the glycerol backbone. PA is then transferred to the inner mitochondrial membrane to continue cardiolipin synthesis. Fourth, magnesium-dependent phosphatidate cytidylyltransferase catalyzes the conversion of PA into CDP-diacylglycerol. Fifth, CDP-diacylglycerol--glycerol-3-phosphate 3-phosphatidyltransferase synthesizes phosphatidylglycerophosphate (PGP). Sixth, phosphatidylglycerophosphatase and protein-tyrosine phosphatase dephosphorylates PGP to form phosphatidylglycerol (PG). Last, cardiolipin synthase catalyzes the synthesis of cardiolipin by transferring a phosphatidyl group from a second CDP-diacylglycerol to PG. It requires a divalent metal cation cofactor.

References
PMID 3027100, PMID 3755721, PMID 3015943, PMID 1721057, PMID 16682971, PMID 16141072